Fructose and mannose metabolism - Microbacterium sp. BDGP8
KEGG pathway mibd00051
Organism: Microbacterium sp. BDGP8 (Prokaryotes > Bacteria > Actinomycetota > Microbacterium)
Derived from the reference map by orthology, which does not show that the pathway is active here.
Only part of this genome's gene assignments is listed here.
Class: Metabolism > Carbohydrate metabolism

Reactions:
- D-Fructose 1,6-bisphosphate => D-Fructose 6-phosphate. D-Fructose 1,6-bisphosphate + H2O <=> D-Fructose 6-phosphate + Orthophosphate (R00762, EC 3.1.3.11). Catalysed by fructose-1,6-bisphosphatase II: glpX (P6897_09140).
- D-Fructose 1,6-bisphosphate <=> D-Glyceraldehyde 3-phosphate. D-Fructose 1,6-bisphosphate <=> Glycerone phosphate + D-Glyceraldehyde 3-phosphate (R01068, EC 4.1.2.13). Catalysed by fructose-bisphosphate aldolase, class II: fbaA (P6897_09145).
- D-Fructose 1-phosphate <=> Glycerone phosphate + D-Glyceraldehyde (R02568, EC 4.1.2.13). Catalysed by fructose-bisphosphate aldolase, class II: fbaA.
- L-Rhamnose <=> L-Rhamnulose (R02437, EC 5.3.1.14). Catalysed by L-rhamnose isomerase / sugar isomerase: rhaI (P6897_02630).
- D-Mannitol 1-phosphate <=> Mannitol. D-Mannitol 1-phosphate + H2O <=> Mannitol + Orthophosphate (R02167, EC 3.1.3.22). Catalysed by mannitol-1-/sugar-/sorbitol-6-phosphatase: P6897_11145.
